A KEGG organism pathway
Organism: Cohnella cholangitidis (Prokaryotes > Bacteria > Bacilli > Cohnella)
The steps and any description are KEGG's general ones. This genome's genes are matched to them by orthology.
Only part of this genome's gene assignments is listed here. (part 2 of 5)

## Reaction sequence 17 (genes listed for only part of it)
2) dUDP <=> dUTP. ATP + dUDP <=> ADP + dUTP (R02331, EC 2.7.4.6). Catalysed by nucleoside-diphosphate kinase: FPL14_22325.
3) dUTP <=> dUMP. Reaction R02100.
4) dUMP <=> dTMP. dUMP + 5,10-Methylenetetrahydrofolate <=> Dihydrofolate + dTMP (R02101, EC 2.1.1.45). Catalysed by thymidylate synthase: thyA (FPL14_28155).
5) dTMP <=> dTDP. Reaction R02094.
6) dTDP <=> dTTP. ATP + dTDP <=> ADP + dTTP (R02093, EC 2.7.4.6). Catalysed by nucleoside-diphosphate kinase: FPL14_22325.

## Reaction sequence 18 (genes listed for only part of it)
1) L-Glutamate <=> N-Acetyl-L-glutamate. Acetyl-CoA + L-Glutamate <=> CoA + N-Acetyl-L-glutamate (R00259, EC 2.3.1.1). Catalysed by glutamate N-acetyltransferase / amino-acid N-acetyltransferase: argJ (FPL14_10975).
2) N-Acetyl-L-glutamate <=> N-Acetyl-L-glutamate 5-phosphate. ATP + N-Acetyl-L-glutamate <=> ADP + N-Acetyl-L-glutamate 5-phosphate (R02649, EC 2.7.2.8). Catalysed by acetylglutamate kinase: argB (FPL14_10970).
3) N-Acetyl-L-glutamate 5-phosphate <=> N-Acetyl-L-glutamate 5-semialdehyde. Reaction R03443.
4) N-Acetyl-L-glutamate 5-semialdehyde <=> N-Acetylornithine. Reaction R02283.
5) N-Acetylornithine <=> L-Ornithine. N-Acetylornithine + L-Glutamate <=> L-Ornithine + N-Acetyl-L-glutamate (R02282, EC 2.3.1.35). Catalysed by glutamate N-acetyltransferase / amino-acid N-acetyltransferase: argJ.

## Reaction sequence 19 (genes listed for only part of it)
1) Pantothenate <=> D-4'-Phosphopantothenate. Reaction R03018.
2) D-4'-Phosphopantothenate <=> (R)-4'-Phosphopantothenoyl-L-cysteine. CTP + D-4'-Phosphopantothenate + L-Cysteine <=> CMP + Diphosphate + (R)-4'-Phosphopantothenoyl-L-cysteine (R04231, EC 6.3.2.5). Catalysed by phosphopantothenoylcysteine decarboxylase / phosphopantothenate---cysteine ligase: coaBC (FPL14_02890).
3) (R)-4'-Phosphopantothenoyl-L-cysteine <=> Pantetheine 4'-phosphate. (R)-4'-Phosphopantothenoyl-L-cysteine <=> Pantetheine 4'-phosphate + CO2 (R03269, EC 4.1.1.36). Catalysed by phosphopantothenoylcysteine decarboxylase / phosphopantothenate---cysteine ligase: coaBC.
4) Pantetheine 4'-phosphate <=> Dephospho-CoA. ATP + Pantetheine 4'-phosphate <=> Diphosphate + Dephospho-CoA (R03035, EC 2.7.7.3). Catalysed by pantetheine-phosphate adenylyltransferase: coaD (FPL14_02645).
5) Dephospho-CoA <=> CoA. Reaction R00130.

## Reaction sequence 20
1) Pyruvate + Thiamin diphosphate => 2-(alpha-Hydroxyethyl)thiamine diphosphate. Pyruvate + Thiamin diphosphate <=> 2-(alpha-Hydroxyethyl)thiamine diphosphate + CO2 (R00014, EC 1.2.4.1, 2.2.1.6). Catalysed by pyruvate dehydrogenase E1 component subunit alpha: pdhA (FPL14_28130); pyruvate dehydrogenase E1 component subunit beta: FPL14_28135; acetolactate synthase I/II/III large subunit: FPL14_08555, ilvB (FPL14_10845), ilvB (FPL14_21280); acetolactate synthase I/III small subunit: ilvN (FPL14_10850).
2) 2-(alpha-Hydroxyethyl)thiamine diphosphate + Enzyme N6-(lipoyl)lysine <=> [Dihydrolipoyllysine-residue acetyltransferase] S-acetyldihydrolipoyllysine + Thiamin diphosphate (R03270, EC 1.2.4.1). Catalysed by pyruvate dehydrogenase E1 component subunit alpha: pdhA; pyruvate dehydrogenase E1 component subunit beta: FPL14_28135.
3) [Dihydrolipoyllysine-residue acetyltransferase] S-acetyldihydrolipoyllysine => Acetyl-CoA + Enzyme N6-(dihydrolipoyl)lysine. Acetyl-CoA + Enzyme N6-(dihydrolipoyl)lysine <=> CoA + [Dihydrolipoyllysine-residue acetyltransferase] S-acetyldihydrolipoyllysine (R02569, EC 2.3.1.12). Catalysed by pyruvate dehydrogenase E2 component (dihydrolipoyllysine-residue acetyltransferase): FPL14_28140.
- Alternative to steps 1-3: Pyruvate <=> Acetyl-CoA. Pyruvate + CoA + NAD+ <=> Acetyl-CoA + CO2 + NADH + H+ (R00209, EC 1.2.1.104). Catalysed by pyruvate dehydrogenase E1 component subunit alpha: pdhA; pyruvate dehydrogenase E1 component subunit beta: FPL14_28135; dihydrolipoyl dehydrogenase: lpdA (FPL14_26325), lpdA (FPL14_28145); pyruvate dehydrogenase E2 component (dihydrolipoyllysine-residue acetyltransferase): FPL14_28140. Alternatively: 2 Reduced ferredoxin + Acetyl-CoA + CO2 + 2 H+ <=> 2 Oxidized ferredoxin + Pyruvate + CoA (R01196, EC 1.2.7.1, 1.2.7.11). Catalysed by pyruvate ferredoxin oxidoreductase alpha subunit: FPL14_28210; pyruvate ferredoxin oxidoreductase gamma subunit: FPL14_28205; 2-oxoglutarate/2-oxoacid ferredoxin oxidoreductase subunit alpha: FPL14_01920.
4) Enzyme N6-(dihydrolipoyl)lysine <=> Enzyme N6-(lipoyl)lysine. Enzyme N6-(dihydrolipoyl)lysine + NAD+ <=> Enzyme N6-(lipoyl)lysine + NADH + H+ (R07618, EC 1.8.1.4). Catalysed by dihydrolipoyl dehydrogenase: lpdA.

## Reaction sequence 21
1) L-Serine <=> O-Acetyl-L-serine. L-Serine + Acetyl-CoA <=> O-Acetyl-L-serine + CoA (R00586, EC 2.3.1.30). Catalysed by serine O-acetyltransferase: cysE (FPL14_10670).
2) O-Acetyl-L-serine + Hydrogen sulfide <=> L-Cysteine. O-Acetyl-L-serine + Hydrogen sulfide <=> L-Cysteine + Acetate (R00897, EC 2.5.1.47). Catalysed by cysteine synthase: cysK (FPL14_14500), cysK (FPL14_28665).

## Reaction sequence 22 (genes listed for only part of it)
1) IMP <=> N6-(1,2-Dicarboxyethyl)-AMP. Reaction R01135.
2) N6-(1,2-Dicarboxyethyl)-AMP <=> AMP. N6-(1,2-Dicarboxyethyl)-AMP <=> Fumarate + AMP (R01083, EC 4.3.2.2). Catalysed by adenylosuccinate lyase: purB (FPL14_09190).
3) AMP => ADP. Reaction R00127 or R00333.
4) ADP <=> ATP. ATP + NDP <=> ADP + Nucleoside triphosphate (R00331, EC 2.7.4.6). Catalysed by nucleoside-diphosphate kinase: FPL14_22325.

## Reaction sequence 23 (genes listed for only part of it)
1) Nitrate <=> Nitrite. Reaction R00791 or R00794 or R00796 or R00798.
2) Nitrite <=> Ammonia. Ammonia + 3 NAD+ + 2 H2O <=> Nitrite + 3 NADH + 3 H+ (R00787, EC 1.7.1.4). Catalysed by nitrite reductase [NAD(P)H] large subunit: FPL14_18250. Alternatively: Ammonia + 3 NADP+ + 2 H2O <=> Nitrite + 3 NADPH + 3 H+ (R00789, EC 1.7.1.4). Catalysed by nitrite reductase [NAD(P)H] large subunit: FPL14_18250.

## Reaction sequence 24
1) Acetyl-CoA <=> Acetyl phosphate. Acetyl-CoA + Orthophosphate <=> CoA + Acetyl phosphate (R00230, EC 2.3.1.8). Catalysed by putative phosphotransacetylase: FPL14_01910.
2) Acetyl phosphate <=> Acetate. ATP + Acetate <=> ADP + Acetyl phosphate (R00315, EC 2.7.2.1). Catalysed by acetate kinase: FPL14_27095.

## Reaction sequence 25
1) Phosphoenolpyruvate + CO2 <=> Oxaloacetate. Orthophosphate + Oxaloacetate <=> H2O + Phosphoenolpyruvate + CO2 (R00345, EC 4.1.1.31). Catalysed by phosphoenolpyruvate carboxylase: FPL14_10265.
2) Oxaloacetate <=> (S)-Malate. (S)-Malate + NAD+ <=> Oxaloacetate + NADH + H+ (R00342, EC 1.1.1.37). Catalysed by malate dehydrogenase: mdh (FPL14_05645).

## Reaction sequence 26 (genes listed for only part of it)
1) Phosphatidate <=> CDP-diacylglycerol. Reaction R01799.
2) CDP-diacylglycerol <=> Phosphatidylserine. CDP-diacylglycerol + L-Serine <=> CMP + Phosphatidylserine (R01800, EC 2.7.8.8). Catalysed by CDP-diacylglycerol---serine O-phosphatidyltransferase: pssA (FPL14_10700).
3) Phosphatidylserine <=> Phosphatidylethanolamine. Phosphatidylserine <=> Phosphatidylethanolamine + CO2 (R02055, EC 4.1.1.65). Catalysed by phosphatidylserine decarboxylase: psd (FPL14_06070).

## Reaction sequence 27
1) GDP-mannose <=> GDP-4-dehydro-6-deoxy-D-mannose. GDP-mannose <=> GDP-4-dehydro-6-deoxy-D-mannose + H2O (R00888, EC 4.2.1.47). Catalysed by GDPmannose 4,6-dehydratase: gmd (FPL14_11085).
2) GDP-4-dehydro-6-deoxy-D-mannose <=> GDP-L-fucose. GDP-L-fucose + NADP+ <=> GDP-4-dehydro-6-deoxy-D-mannose + NADPH + H+ (R05692, EC 1.1.1.271). Catalysed by GDP-L-fucose synthase: FPL14_11080.

## Reaction sequence 28
1) UDP-N-acetyl-alpha-D-glucosamine <=> UDP-N-acetyl-D-mannosamine (R00420, EC 5.1.3.14). Catalysed by UDP-N-acetylglucosamine 2-epimerase (non-hydrolysing): FPL14_11635.
2) UDP-N-acetyl-D-mannosamine <=> UDP-N-acetyl-D-mannosaminouronate. UDP-N-acetyl-D-mannosamine + 2 NAD+ + H2O <=> UDP-N-acetyl-D-mannosaminouronate + 2 NADH + 2 H+ (R03317, EC 1.1.1.336). Catalysed by UDP-N-acetyl-D-mannosaminuronic acid dehydrogenase: FPL14_11365.

## Reaction sequence 29 (genes listed for only part of it)
1) Acetyl-CoA + Oxaloacetate <=> Citrate. Reaction R00351 (citZ), as in step 1 of reaction sequence 11.
2) Citrate <=> Isocitrate. Reaction R01325 (acnA), as in step 2 of reaction sequence 11. Then: Reaction R01900 (acnA), as in step 2 of reaction sequence 11. Alternatively: Reaction R01324 (acnA), as in step 2 of reaction sequence 11.
3) Isocitrate <=> 2-Oxoglutarate. Reaction R01899 then R00268 or R00267 or R00709.
4) 2-Oxoglutarate + Enzyme N6-(lipoyl)lysine => [Dihydrolipoyllysine-residue succinyltransferase] S-succinyldihydrolipoyllysine. Reaction R00621 then R03316 or R01700.
5) [Dihydrolipoyllysine-residue succinyltransferase] S-succinyldihydrolipoyllysine => Succinyl-CoA + Enzyme N6-(dihydrolipoyl)lysine. Succinyl-CoA + Enzyme N6-(dihydrolipoyl)lysine <=> CoA + [Dihydrolipoyllysine-residue succinyltransferase] S-succinyldihydrolipoyllysine (R02570, EC 2.3.1.61). Catalysed by 2-oxoglutarate dehydrogenase E2 component (dihydrolipoamide succinyltransferase): odhB (FPL14_08310).
6) Enzyme N6-(dihydrolipoyl)lysine <=> Enzyme N6-(lipoyl)lysine. Reaction R07618 (lpdA), as in step 4 of reaction sequence 20.
- Alternative to steps 4-5: 2-Oxoglutarate <=> Succinyl-CoA. 2 Reduced ferredoxin + Succinyl-CoA + CO2 + 2 H+ <=> 2 Oxidized ferredoxin + 2-Oxoglutarate + CoA (R01197, EC 1.2.7.11, 1.2.7.3). Catalysed by 2-oxoglutarate/2-oxoacid ferredoxin oxidoreductase subunit alpha: FPL14_01920.
7) Succinyl-CoA <=> Succinate. ATP + Succinate + CoA <=> ADP + Orthophosphate + Succinyl-CoA (R00405, EC 6.2.1.5). Catalysed by succinyl-CoA synthetase alpha subunit: sucD (FPL14_02420).
8) Succinate <=> Fumarate. Quinone + Succinate <=> Hydroquinone + Fumarate (R02164, EC 1.3.5.1). Catalysed by succinate dehydrogenase iron-sulfur subunit: sdhB (FPL14_06265); succinate dehydrogenase cytochrome b subunit: FPL14_06275.
9) Fumarate <=> (S)-Malate. (S)-Malate <=> Fumarate + H2O (R01082, EC 4.2.1.2). Catalysed by fumarate hydratase, class I: FPL14_05615; fumarate hydratase, class II: fumC (FPL14_28700).
10) (S)-Malate <=> Oxaloacetate. Reaction R00342 (mdh), as in step 2 of reaction sequence 25. Alternatively: (S)-Malate + Quinone <=> Oxaloacetate + Hydroquinone (R00361, EC 1.1.5.4). Catalysed by malate dehydrogenase (quinone): FPL14_13150.

## Reaction sequence 30 (genes listed for only part of it)
1) GTP <=> Formamidopyrimidine nucleoside triphosphate. GTP + H2O <=> Formamidopyrimidine nucleoside triphosphate (R00428, EC 3.5.4.16). Catalysed by GTP cyclohydrolase IA: folE (FPL14_09500).
2) Formamidopyrimidine nucleoside triphosphate <=> 2,5-Diaminopyrimidine nucleoside triphosphate. Formamidopyrimidine nucleoside triphosphate + H2O <=> 2,5-Diaminopyrimidine nucleoside triphosphate + Formate (R05046, EC 3.5.4.16). Catalysed by GTP cyclohydrolase IA: folE.
3) 2,5-Diaminopyrimidine nucleoside triphosphate <=> 2,5-Diamino-6-(5'-triphosphoryl-3',4'-trihydroxy-2'-oxopentyl)-amino-4-oxopyrimidine (R05048, EC 3.5.4.16). Catalysed by GTP cyclohydrolase IA: folE.
4) 2,5-Diamino-6-(5'-triphosphoryl-3',4'-trihydroxy-2'-oxopentyl)-amino-4-oxopyrimidine <=> 7,8-Dihydroneopterin 3'-triphosphate. 7,8-Dihydroneopterin 3'-triphosphate + H2O <=> 2,5-Diamino-6-(5'-triphosphoryl-3',4'-trihydroxy-2'-oxopentyl)-amino-4-oxopyrimidine (R04639, EC 3.5.4.16). Catalysed by GTP cyclohydrolase IA: folE.
5) 7,8-Dihydroneopterin 3'-triphosphate <=> Dihydroneopterin phosphate. Reaction R04638.
6) Dihydroneopterin phosphate <=> 7,8-Dihydroneopterin. Reaction R04621.
7) 7,8-Dihydroneopterin <=> 6-(Hydroxymethyl)-7,8-dihydropterin. 7,8-Dihydroneopterin <=> Glycolaldehyde + 6-(Hydroxymethyl)-7,8-dihydropterin (R03504, EC 4.1.2.25). Catalysed by 7,8-dihydroneopterin aldolase/epimerase/oxygenase: folB (FPL14_14525).
8) 6-(Hydroxymethyl)-7,8-dihydropterin <=> 6-Hydroxymethyl-7,8-dihydropterin diphosphate. Reaction R03503.
9) From the product of step 7: 6-(Hydroxymethyl)-7,8-dihydropterin <=> Dihydropteroate. 6-(Hydroxymethyl)-7,8-dihydropterin + 4-Aminobenzoate <=> Dihydropteroate + H2O (R03066, EC 2.5.1.15). Catalysed by dihydropteroate synthase: folP (FPL14_14520).
10) From the product of step 8: 6-Hydroxymethyl-7,8-dihydropterin diphosphate <=> Dihydropteroate. 6-Hydroxymethyl-7,8-dihydropterin diphosphate + 4-Aminobenzoate <=> Diphosphate + Dihydropteroate (R03067, EC 2.5.1.15). Catalysed by dihydropteroate synthase: folP.
11) Dihydropteroate <=> Dihydrofolate. ATP + Dihydropteroate + L-Glutamate <=> ADP + Orthophosphate + Dihydrofolate (R02237, EC 6.3.2.12, 6.3.2.17). Catalysed by dihydrofolate synthase / folylpolyglutamate synthase: FPL14_23500.
12) Dihydrofolate <=> Tetrahydrofolate. Tetrahydrofolate + NAD+ <=> Dihydrofolate + NADH + H+ (R00936, EC 1.5.1.3). Catalysed by dihydrofolate reductase: FPL14_28160. Alternatively: Tetrahydrofolate + NADP+ <=> Dihydrofolate + NADPH + H+ (R00939, EC 1.5.1.3). Catalysed by dihydrofolate reductase: FPL14_28160.

## Reaction sequence 31 (genes listed for only part of it)
1) CO2 + D-Ribulose 1,5-bisphosphate <=> 3-Phospho-D-glycerate. Reaction R00024.
2) 3-Phospho-D-glycerate <=> 3-Phospho-D-glyceroyl phosphate. Reaction R01512 (FPL14_16530), as in step 7 of reaction sequence 2.
3) 3-Phospho-D-glyceroyl phosphate <=> D-Glyceraldehyde 3-phosphate. Reaction R01061 (gap), as in step 6 of reaction sequence 2.
4) D-Glyceraldehyde 3-phosphate <=> Glycerone phosphate. Reaction R01015 (FPL14_16535), as in step 5 of reaction sequence 2.
5) D-Glyceraldehyde 3-phosphate + Glycerone phosphate <=> D-Fructose 1,6-bisphosphate. Reaction R01068 (fba), as in step 4 of reaction sequence 2.
6) D-Fructose 1,6-bisphosphate <=> D-Fructose 6-phosphate. D-Fructose 1,6-bisphosphate + H2O <=> D-Fructose 6-phosphate + Orthophosphate (R00762, EC 3.1.3.11). Catalysed by fructose-1,6-bisphosphatase II: glpX (FPL14_28345).
7) D-Fructose 6-phosphate + D-Glyceraldehyde 3-phosphate <=> D-Erythrose 4-phosphate + D-Xylulose 5-phosphate. Reaction R01067 (FPL14_17865), as in step 1 of reaction sequence 12.
8) D-Erythrose 4-phosphate + Glycerone phosphate <=> Sedoheptulose 1,7-bisphosphate. Sedoheptulose 1,7-bisphosphate <=> Glycerone phosphate + D-Erythrose 4-phosphate (R01829, EC 4.1.2.13). Catalysed by fructose-bisphosphate aldolase, class II: fba.
9) From the product of step 7: D-Erythrose 4-phosphate + D-Fructose 6-phosphate <=> Sedoheptulose 7-phosphate + D-Glyceraldehyde 3-phosphate. Reaction R08575 (fsa), as in step 2 of reaction sequence 12.
10) From the product of step 8: Sedoheptulose 1,7-bisphosphate <=> Sedoheptulose 7-phosphate. Reaction R01845.
11) Sedoheptulose 7-phosphate + D-Glyceraldehyde 3-phosphate <=> D-Ribose 5-phosphate + D-Xylulose 5-phosphate. Reaction R01641 (FPL14_17865), as in step 3 of reaction sequence 12.
12) D-Ribose 5-phosphate <=> D-Ribulose 5-phosphate. Reaction R01056 (rpiA), as in step 5 of reaction sequence 12.
13) From the product of step 11: D-Xylulose 5-phosphate <=> D-Ribulose 5-phosphate. Reaction R01529.
14) D-Ribulose 5-phosphate <=> D-Ribulose 1,5-bisphosphate. Reaction R01523.

## Reaction sequence 32 (genes listed for only part of it)
1) 5-Phospho-alpha-D-ribose 1-diphosphate + L-Glutamine <=> 5-Phosphoribosylamine. Reaction R01072.
2) 5-Phosphoribosylamine <=> 5'-Phosphoribosylglycinamide. ATP + 5-Phosphoribosylamine + Glycine <=> ADP + Orthophosphate + 5'-Phosphoribosylglycinamide (R04144, EC 6.3.4.13). Catalysed by phosphoribosylamine---glycine ligase: purD (FPL14_09140).
3) 5'-Phosphoribosylglycinamide <=> 5'-Phosphoribosyl-N-formylglycinamide. Formate + ATP + 5'-Phosphoribosylglycinamide <=> ADP + Orthophosphate + 5'-Phosphoribosyl-N-formylglycinamide (R06974, EC 6.3.1.21). Catalysed by phosphoribosylglycinamide formyltransferase 2: purT (FPL14_02930).
4) 5'-Phosphoribosyl-N-formylglycinamide <=> 2-(Formamido)-N1-(5'-phosphoribosyl)acetamidine. ATP + 5'-Phosphoribosyl-N-formylglycinamide + L-Glutamine + H2O <=> ADP + Orthophosphate + 2-(Formamido)-N1-(5'-phosphoribosyl)acetamidine + L-Glutamate (R04463, EC 6.3.5.3). Catalysed by phosphoribosylformylglycinamidine synthase subunit PurS: purS (FPL14_09175); phosphoribosylformylglycinamidine synthase subunit PurQ / glutaminase: purQ (FPL14_09170); phosphoribosylformylglycinamidine synthase subunit PurL: purL (FPL14_09165).
5) 2-(Formamido)-N1-(5'-phosphoribosyl)acetamidine <=> Aminoimidazole ribotide. Reaction R04208.
6) Aminoimidazole ribotide <=> 5-Carboxyamino-1-(5-phospho-D-ribosyl)imidazole. Reaction R07404.
7) 5-Carboxyamino-1-(5-phospho-D-ribosyl)imidazole <=> 1-(5-Phospho-D-ribosyl)-5-amino-4-imidazolecarboxylate (R07405, EC 5.4.99.18). Catalysed by 5-(carboxyamino)imidazole ribonucleotide mutase: purE (FPL14_09200).
8) 1-(5-Phospho-D-ribosyl)-5-amino-4-imidazolecarboxylate <=> 1-(5'-Phosphoribosyl)-5-amino-4-(N-succinocarboxamide)-imidazole. ATP + 1-(5-Phospho-D-ribosyl)-5-amino-4-imidazolecarboxylate + L-Aspartate <=> ADP + Orthophosphate + 1-(5'-Phosphoribosyl)-5-amino-4-(N-succinocarboxamide)-imidazole (R04591, EC 6.3.2.6). Catalysed by phosphoribosylaminoimidazole-succinocarboxamide synthase: FPL14_09185.
9) 1-(5'-Phosphoribosyl)-5-amino-4-(N-succinocarboxamide)-imidazole <=> 1-(5'-Phosphoribosyl)-5-amino-4-imidazolecarboxamide. 1-(5'-Phosphoribosyl)-5-amino-4-(N-succinocarboxamide)-imidazole <=> Fumarate + 1-(5'-Phosphoribosyl)-5-amino-4-imidazolecarboxamide (R04559, EC 4.3.2.2). Catalysed by adenylosuccinate lyase: purB.
10) 1-(5'-Phosphoribosyl)-5-amino-4-imidazolecarboxamide <=> 1-(5'-Phosphoribosyl)-5-formamido-4-imidazolecarboxamide. 10-Formyltetrahydrofolate + 1-(5'-Phosphoribosyl)-5-amino-4-imidazolecarboxamide <=> Tetrahydrofolate + 1-(5'-Phosphoribosyl)-5-formamido-4-imidazolecarboxamide (R04560, EC 2.1.2.3). Catalysed by phosphoribosylaminoimidazolecarboxamide formyltransferase / IMP cyclohydrolase: purH (FPL14_09145).
11) 1-(5'-Phosphoribosyl)-5-formamido-4-imidazolecarboxamide <=> IMP. IMP + H2O <=> 1-(5'-Phosphoribosyl)-5-formamido-4-imidazolecarboxamide (R01127, EC 3.5.4.10). Catalysed by phosphoribosylaminoimidazolecarboxamide formyltransferase / IMP cyclohydrolase: purH.

## Reaction sequence 33
1) ADP <=> dADP. dADP + Thioredoxin disulfide + H2O <=> Thioredoxin + ADP (R02017, EC 1.17.4.1). Catalysed by ribonucleoside-diphosphate reductase beta chain: nrdF.
2) dADP <=> dATP. ATP + dADP <=> ADP + dATP (R01137, EC 2.7.4.6). Catalysed by nucleoside-diphosphate kinase: FPL14_22325.
3) New starting compound: GDP <=> dGDP. dGDP + Thioredoxin disulfide + H2O <=> GDP + Thioredoxin (R02019, EC 1.17.4.1). Catalysed by ribonucleoside-diphosphate reductase beta chain: nrdF.
4) dGDP <=> dGTP. ATP + dGDP <=> ADP + dGTP (R01857, EC 2.7.4.6). Catalysed by nucleoside-diphosphate kinase: FPL14_22325.
5) New starting compound: CDP <=> dCDP. dCDP + Thioredoxin disulfide + H2O <=> Thioredoxin + CDP (R02024, EC 1.17.4.1). Catalysed by ribonucleoside-diphosphate reductase beta chain: nrdF.
6) dCDP <=> dCTP. ATP + dCDP <=> ADP + dCTP (R02326, EC 2.7.4.6). Catalysed by nucleoside-diphosphate kinase: FPL14_22325.
7) New starting compound: UDP <=> dUDP. Reaction R02018 (nrdF), as in step 1 of reaction sequence 17.
8) dUDP <=> dUTP. Reaction R02331 (FPL14_22325), as in step 2 of reaction sequence 17.

## Reaction sequence 34 (genes listed for only part of it)
1) Uroporphyrinogen III <=> Precorrin 2. 2 S-Adenosyl-L-methionine + Uroporphyrinogen III <=> 2 S-Adenosyl-L-homocysteine + Precorrin 2 (R03194, EC 2.1.1.107). Catalysed by uroporphyrinogen III methyltransferase / synthase: cobA (FPL14_23465).
2) Precorrin 2 <=> Sirohydrochlorin. Reaction R03947.
3) Sirohydrochlorin <=> Cobalt-sirohydrochlorin. Reaction R05807.
4) Cobalt-sirohydrochlorin <=> Cobalt-factor III. Cobalt-sirohydrochlorin + S-Adenosyl-L-methionine <=> Cobalt-factor III + S-Adenosyl-L-homocysteine (R05808, EC 2.1.1.151). Catalysed by precorrin-2/cobalt-factor-2 C20-methyltransferase: cobI (FPL14_05070).
5) Cobalt-factor III <=> Cobalt-precorrin 4. S-Adenosyl-L-methionine + Cobalt-factor III + Reduced acceptor <=> S-Adenosyl-L-homocysteine + Cobalt-precorrin 4 + Acceptor (R11580, EC 2.1.1.272). Catalysed by cobalt-factor III methyltransferase: cobJ (FPL14_05100).
6) Cobalt-precorrin 4 <=> Cobalt-precorrin 5A. Cobalt-precorrin 4 + S-Adenosyl-L-methionine <=> Cobalt-precorrin 5A + S-Adenosyl-L-homocysteine (R05810, EC 2.1.1.271). Catalysed by precorrin-4/cobalt-precorrin-4 C11-methyltransferase: cobM (FPL14_05065).
7) Cobalt-precorrin 5A <=> Cobalt-precorrin 5B. Cobalt-precorrin 5A + H2O <=> Cobalt-precorrin 5B + Acetaldehyde (R07772, EC 3.7.1.12). Catalysed by cobalt-precorrin 5A hydrolase: FPL14_05060.
8) Cobalt-precorrin 5B <=> Cobalt-precorrin 6. Reaction R07773.
9) Cobalt-precorrin 6 <=> Cobalt-dihydro-precorrin 6. Cobalt-precorrin 6 + NADH + H+ <=> Cobalt-dihydro-precorrin 6 + NAD+ (R05812, EC 1.3.1.106). Catalysed by precorrin-6A/cobalt-precorrin-6A reductase: cobK (FPL14_05090).
10) Cobalt-dihydro-precorrin 6 <=> Cobalt-precorrin 7. Reaction R07774.
11) Cobalt-precorrin 7 <=> Cobalt-precorrin 8. Reaction R07775.
12) Cobalt-precorrin 8 <=> Cobyrinate. Reaction R05814.
13) Cobyrinate <=> Cob(II)yrinate a,c diamide. Cobyrinate + 2 L-Glutamine + 2 ATP + 2 H2O <=> Cob(II)yrinate a,c diamide + 2 L-Glutamate + 2 ADP + 2 Orthophosphate (R05815, EC 6.3.5.11). Catalysed by cobyrinic acid a,c-diamide synthase: FPL14_05055.

## Reaction sequence 35 (genes listed for only part of it)
1) Malonyl-[acyl-carrier protein] <=> Malonyl-[acp] methyl ester. Reaction R09543.
2) Malonyl-[acp] methyl ester <=> 3-Ketoglutaryl-[acp] methyl ester. Malonyl-[acp] methyl ester + Malonyl-[acyl-carrier protein] <=> 3-Ketoglutaryl-[acp] methyl ester + CO2 + Acyl-carrier protein (R10115, EC 2.3.1.179). Catalysed by 3-oxoacyl-[acyl-carrier-protein] synthase II: fabF.
3) 3-Ketoglutaryl-[acp] methyl ester <=> 3-Hydroxyglutaryl-[acp] methyl ester. Reaction R10116.
4) 3-Hydroxyglutaryl-[acp] methyl ester <=> Enoylglutaryl-[acp] methyl ester. 3-Hydroxyglutaryl-[acp] methyl ester <=> Enoylglutaryl-[acp] methyl ester + H2O (R10117, EC 4.2.1.59). Catalysed by 3-hydroxyacyl-[acyl-carrier-protein] dehydratase: fabZ.
5) Enoylglutaryl-[acp] methyl ester <=> Glutaryl-[acp] methyl ester. Enoylglutaryl-[acp] methyl ester + NADPH + H+ <=> Glutaryl-[acp] methyl ester + NADP+ (R10118, EC 1.3.1.10). Catalysed by enoyl-[acyl-carrier protein] reductase I: fabI.
6) Glutaryl-[acp] methyl ester <=> 3-Ketopimeloyl-[acp] methyl ester. Glutaryl-[acp] methyl ester + Malonyl-[acyl-carrier protein] <=> 3-Ketopimeloyl-[acp] methyl ester + CO2 + Acyl-carrier protein (R10119, EC 2.3.1.179). Catalysed by 3-oxoacyl-[acyl-carrier-protein] synthase II: fabF.
7) 3-Ketopimeloyl-[acp] methyl ester <=> 3-Hydroxypimeloyl-[acp] methyl ester. Reaction R10120.
8) 3-Hydroxypimeloyl-[acp] methyl ester <=> Enoylpimeloyl-[acp] methyl ester. 3-Hydroxypimeloyl-[acp] methyl ester <=> Enoylpimeloyl-[acp] methyl ester + H2O (R10121, EC 4.2.1.59). Catalysed by 3-hydroxyacyl-[acyl-carrier-protein] dehydratase: fabZ.
9) Enoylpimeloyl-[acp] methyl ester <=> Pimeloyl-[acyl-carrier protein] methyl ester. Enoylpimeloyl-[acp] methyl ester + NADPH + H+ <=> Pimeloyl-[acyl-carrier protein] methyl ester + NADP+ (R10122, EC 1.3.1.10). Catalysed by enoyl-[acyl-carrier protein] reductase I: fabI.
10) Pimeloyl-[acyl-carrier protein] methyl ester <=> Pimeloyl-[acyl-carrier protein]. Reaction R09725.

## Reaction sequence 36 (genes listed for only part of it)
1) Oxaloacetate + Propanoyl-CoA <=> 2-Methylcitrate. 2-Methylcitrate + CoA <=> Propanoyl-CoA + Oxaloacetate + H2O (R00931, EC 2.3.3.5). Catalysed by 2-methylcitrate synthase: citZ.
2) 2-Methylcitrate <=> 2-Methyl-trans-aconitate. Reaction R11263.
3) 2-Methyl-trans-aconitate <=> (Z)-But-2-ene-1,2,3-tricarboxylate. Reaction R11264.
4) (Z)-But-2-ene-1,2,3-tricarboxylate <=> (2S,3R)-3-Hydroxybutane-1,2,3-tricarboxylate. (2S,3R)-3-Hydroxybutane-1,2,3-tricarboxylate <=> (Z)-But-2-ene-1,2,3-tricarboxylate + H2O (R04425, EC 4.2.1.99). Catalysed by aconitate hydratase A / 2-methylisocitrate dehydratase: acnA.
5) (2S,3R)-3-Hydroxybutane-1,2,3-tricarboxylate <=> Succinate. Reaction R00409.
6) Succinate <=> Fumarate. Reaction R02164 (sdhB, FPL14_06275), as in step 8 of reaction sequence 29.
7) Fumarate <=> (S)-Malate. Reaction R01082 (FPL14_05615, fumC), as in step 9 of reaction sequence 29.
8) (S)-Malate <=> Oxaloacetate. Reaction R00342 (mdh), as in step 2 of reaction sequence 25. Alternatively: Reaction R00361 (FPL14_13150), as in step 10 of reaction sequence 29.

## Reaction sequence 37 (genes listed for only part of it)
1) L-Aspartate <=> 4-Phospho-L-aspartate. Reaction R00480.
2) 4-Phospho-L-aspartate <=> L-Aspartate 4-semialdehyde. L-Aspartate 4-semialdehyde + Orthophosphate + NADP+ <=> 4-Phospho-L-aspartate + NADPH + H+ (R02291, EC 1.2.1.11). Catalysed by aspartate-semialdehyde dehydrogenase: FPL14_02035.
3) L-Aspartate 4-semialdehyde <=> L-Homoserine. Reaction R01773 or R01775.
4) L-Homoserine <=> O-Succinyl-L-homoserine. Succinyl-CoA + L-Homoserine <=> CoA + O-Succinyl-L-homoserine (R01777, EC 2.3.1.46). Catalysed by homoserine O-succinyltransferase/O-acetyltransferase: metA (FPL14_21655).
5) O-Succinyl-L-homoserine <=> L-Cystathionine. O-Succinyl-L-homoserine + L-Cysteine <=> L-Cystathionine + Succinate (R03260, EC 2.5.1.48). Catalysed by cystathionine gamma-synthase: FPL14_21660.
6) From the product of step 3: L-Homoserine <=> O-Phospho-L-homoserine. Reaction R01771.
7) O-Phospho-L-homoserine <=> L-Cystathionine. Reaction R13363.
8) L-Cystathionine <=> L-Homocysteine. L-Cystathionine + H2O <=> L-Homocysteine + Ammonia + Pyruvate (R01286, EC 4.4.1.13). Catalysed by cysteine-S-conjugate beta-lyase: FPL14_21665.
9) L-Homocysteine <=> L-Methionine. 5-Methyltetrahydrofolate + L-Homocysteine <=> Tetrahydrofolate + L-Methionine (R00946, EC 2.1.1.13). Catalysed by 5-methyltetrahydrofolate--homocysteine methyltransferase: metH (FPL14_27990).

## Reaction sequence 38 (genes listed for only part of it)
1) L-Glutamate <=> L-Glutamyl-tRNA(Glu). Reaction R05578.
2) L-Glutamyl-tRNA(Glu) <=> (S)-4-Amino-5-oxopentanoate. Reaction R04109.
3) (S)-4-Amino-5-oxopentanoate <=> 5-Aminolevulinate. Reaction R02272.
4) 5-Aminolevulinate <=> Porphobilinogen. 2 5-Aminolevulinate <=> Porphobilinogen + 2 H2O (R00036, EC 4.2.1.24). Catalysed by porphobilinogen synthase: hemB (FPL14_23470).
5) Porphobilinogen <=> Hydroxymethylbilane. 4 Porphobilinogen + H2O <=> Hydroxymethylbilane + 4 Ammonia (R00084, EC 2.5.1.61). Catalysed by hydroxymethylbilane synthase: hemC (FPL14_23460).
6) Hydroxymethylbilane <=> Uroporphyrinogen III. Hydroxymethylbilane <=> Uroporphyrinogen III + H2O (R03165, EC 4.2.1.75). Catalysed by uroporphyrinogen III methyltransferase / synthase: cobA.
7) Uroporphyrinogen III <=> Coproporphyrinogen III. Uroporphyrinogen III <=> Coproporphyrinogen III + 4 CO2 (R03197, EC 4.1.1.37). Catalysed by uroporphyrinogen decarboxylase: hemE (FPL14_04730).
8) Coproporphyrinogen III <=> Protoporphyrinogen IX. Reaction R03220 or R06895.
9) Protoporphyrinogen IX <=> Protoporphyrin. Protoporphyrinogen IX + 3 Oxygen <=> Protoporphyrin + 3 Hydrogen peroxide (R03222, EC 1.3.3.4). Catalysed by protoporphyrinogen/coproporphyrinogen III oxidase: hemG (FPL14_04720), hemY (FPL14_27730).
10) Protoporphyrin <=> Heme. Reaction R00310.

## Reaction sequence 39 (genes listed for only part of it)
1) Sulfur-carrier protein <=> Adenylyl-[sulfur-carrier protein]. Reaction R07459.
2) Adenylyl-[sulfur-carrier protein] <=> Thiocarboxy-[sulfur-carrier protein]. [Enzyme]-S-sulfanylcysteine + Adenylyl-[sulfur-carrier protein] + Reduced acceptor <=> AMP + Thiocarboxy-[sulfur-carrier protein] + [Enzyme]-cysteine + Acceptor (R07461, EC 2.8.1.4). Catalysed by tRNA uracil 4-sulfurtransferase: thiI (FPL14_03730).
3) New starting compound: Glycine <=> Iminoglycine. Glycine + Oxygen <=> Iminoglycine + Hydrogen peroxide (R07463, EC 1.4.3.19). Catalysed by glycine oxidase: thiO (FPL14_12005).
4) 1-Deoxy-D-xylulose 5-phosphate + Iminoglycine + Thiocarboxy-[sulfur-carrier protein] <=> 2-[(2R,5Z)-2-Carboxy-4-methylthiazol-5(2H)-ylidene]ethyl phosphate. 1-Deoxy-D-xylulose 5-phosphate + Iminoglycine + Thiocarboxy-[sulfur-carrier protein] <=> 2-[(2R,5Z)-2-Carboxy-4-methylthiazol-5(2H)-ylidene]ethyl phosphate + Sulfur-carrier protein + 2 H2O (R10247, EC 2.8.1.10). Catalysed by thiazole synthase: FPL14_12010.
5) 2-[(2R,5Z)-2-Carboxy-4-methylthiazol-5(2H)-ylidene]ethyl phosphate <=> 2-(2-Carboxy-4-methylthiazol-5-yl)ethyl phosphate. Reaction R09977.
6) New starting compound: Aminoimidazole ribotide <=> 4-Amino-2-methyl-5-(phosphooxymethyl)pyrimidine. Reaction R03472.

Name of this pathway: Metabolic pathways - Cohnella cholangitidis
KEGG pathway cchl01100
